succinate to plastoquinol oxidase in an organism or community that the file does not name
Subsystem of B_fragilis_NCTC9343 (cumbof/muODE), a genome-scale metabolic model of an organism or community that the file does not name. It holds 7 reactions and 1 gene.

1. fumarate reductase (rxn08527_c0), EC 1.3.5.1
   Fumarate + Menaquinol 8 → Succinate + Menaquinone 8  (cytosol)
   Genes: NC_003228_3_23

2. fumarate reductase complex (i.e. FRD, involved in anaerobic respiration, repressed in aerobic respiration) (rxn09272_c0), EC 1.3.5.1
   Succinate + Ubiquinone-8 → Fumarate + Ubiquinol-8  (cytosol)
   Genes: NC_003228_3_23

3. fumarate reductase (rxn08528_c0), EC 1.3.5.1
   Fumarate + 2-Demethylmenaquinol 8 → Succinate + 2-Demethylmenaquinone 8  (cytosol)
   Genes: NC_003228_3_23

4. Succinic dehydrogenase (rxn09417_c0), EC 1.3.5.1
   Succinate + Ubiquinone-6 → Fumarate + Ubiquinol-6  (cytosol)
   Genes: NC_003228_3_23

5. fumarate reductase (rxn10619_c0), EC 1.3.5.1
   Fumarate + Menaquinol6 → Succinate + Menaquinone6  (cytosol)
   Genes: NC_003228_3_23

6. succinate dehydrogenase (menaquinol 7:0 proton) (rxn13706_c0), EC 1.3.5.1
   Fumarate [cytosol] + mql7 [extracellular space] ⇌ Succinate [cytosol] + Menaquinone 7 [extracellular space]
   Genes: NC_003228_3_23

7. succinate dehydrogenase (methylmenaquinol 7: 0proton) (rxn13707_c0), EC 1.3.5.1
   Fumarate [cytosol] + methymenaquinol 7 [extracellular space] → Succinate [cytosol] + methylmenaquinone 7 [extracellular space]
   Genes: NC_003228_3_23